One subsystem of 59750.5 (emmamglass/ProbioticsAndWomensHealth), a genome-scale metabolic model of Mycolicibacterium wolinskyi: 9 reactions and 29 genes.
The model file names no subsystems; reactions are grouped by the subsystem or pathway that their identifiers have in BiGG, VMH, KEGG or MetaCyc, so a group may be only a fragment of its pathway.
The model names genes by KEGG entries, such as psim:KR76_11100. These are probably homologs, not this organism's own genes.

1. Hexokinase, EC 2.7.1.1, 2.7.1.2
   ATP + D-Glucose <-> ADP + H+ + D-glucose-6-phosphate  (cytosol)
   Genes: psim:KR76_11100 or kal:KALB_1990 or art:Arth_0580 or pbh:AAW51_3022 or msm:MSMEG_1363 or frp:AX769_08390 or ahm:TL08_26220

2. ATP:streptomycin 6-phosphotransferase, EC 2.7.1.72
   Streptomycin + ATP <-> Streptomycin 6-phosphate + ADP + H+  (cytosol)
   Genes: fre:Franean1_3590 or salb:XNR_5826 or msm:MSMEG_3480 or acta:C1701_06320

3. 1D-myo-inositol-3-phosphate lyase (isomerizing), EC 5.5.1.4
   6-O-phosphonato-alpha-D-glucopyranose -> Inositol 3-phosphate  (cytosol)
   Genes: mdx:BTO20_00195

4. Myo-Inositol-1(Or 4)-Monophosphatase, EC 3.1.3.25
   Inositol 3-phosphate + H2O -> Phosphate + L-Inositol  (cytosol)
   Genes: msm:MSMEG_3116 or mgo:AFA91_25685 or mgo:AFA91_23825

5. myo-Inositol:NAD+ 2-oxidoreductase, EC 1.1.1.18
   NAD + L-Inositol <-> 2-Inosose + NADH + H+  (cytosol)
   Genes: mdx:BTO20_11850 or mdx:BTO20_11830 or labp:FJ695_08265 or mdx:BTO20_33410 or mgo:AFA91_17215 or kva:Kvar_3231

6. Dttp:Alpha-D-Glucose-1-Phosphate Thymidylyltransferase, EC 2.7.7.24
   Glucose-1-phosphate + TTP <-> PPi + dTDPglucose  (cytosol)
   Genes: mmc:Mmcs_0436 or xyl:ET495_09035

7. Dtdp-Glucose 4,6-Dehydratase, EC 4.2.1.46
   dTDPglucose -> dTDP-4-oxo-6-deoxy-D-glucose + H2O  (cytosol)
   Genes: msm:MSMEG_1512 or hma:rrnAC2178 or mta:Moth_0751 or mgo:AFA91_30090

8. dTDP-4-dehydro-6-deoxy-D-glucose 3,5-epimerase, EC 5.1.3.13
   dTDP-4-oxo-6-deoxy-D-glucose <-> dTDP-4-oxo-L-rhamnose  (cytosol)
   Genes: mdx:BTO20_28050

9. Dtdp-4-Dehydrorhamnose Reductase, EC 1.1.1.133
   dTDP-4-oxo-L-rhamnose + NADPH + H+ <-> dTDP-rhamnose + NADP  (cytosol)
   Genes: msg:MSMEI_1782

Subsystem: Streptomycin biosynthesis